Gut microbiome atlas model msp_0921: Amino sugar and nucleotide sugar metabolism
Organism: Ruminococcus sp. UBA1828 (metagenomic species pangenome msp_0921)
7 reactions.
The model file names no subsystems; reactions are grouped by the subsystem or pathway that their identifiers have in BiGG, VMH, KEGG or MetaCyc, so a group may be only a fragment of its pathway.

1. Hexosaminidase, EC 3.2.1.52
   H2O + Chitobiose => 2 N-Acetyl-D-glucosamine  (cytosol)

2. D-Glucosamine 1-phosphate 1,6-phosphomutase, EC 5.4.2.10, 5.4.2.2
   D-Glucosamine1-phosphate <=> D-Glucosamine phosphate  (cytosol)

3. Acetyl-CoA:D-glucosamine-1-phosphate N-acetyltransferase, EC 2.3.1.157, 2.3.1.4
   Acetyl-CoA + D-Glucosamine1-phosphate => CoA + H+ + N-Acetyl-D-glucosamine1-phosphate  (cytosol)

4. UTP:N-acetyl-alpha-D-glucosamine-1-phosphate uridylyltransferase, EC 2.7.7.23
   UTP + N-Acetyl-D-glucosamine1-phosphate <=> PPi + UDP-N-acetylglucosamine  (cytosol)

5. Phosphoenolpyruvate:UDP-N-acetyl-D-glucosamine, EC 2.5.1.7
   UDP-N-acetylglucosamine + Phosphoenolpyruvate <=> Phosphate + H+ + UDP-N-acetylglucosamine enolpyruvate  (cytosol)

6. UDP-N-acetylmuramate:NADP+ oxidoreductase, EC 1.1.1.158
   NADH + H+ + UDP-N-acetylglucosamine enolpyruvate => NAD + UDP-MurNAc  (cytosol)

7. UDP-N-acetylmuramate:NADP+ oxidoreductase, EC 1.1.1.158
   NADPH + H+ + UDP-N-acetylglucosamine enolpyruvate => NADP + UDP-MurNAc  (cytosol)